One subsystem of EMBL GEMs Rahnella aquatilis HX2, a genome-scale metabolic model of Rahnella aquatilis HX2: 4 reactions and 6 genes.
The model file names no subsystems; reactions are grouped by the subsystem or pathway that their identifiers have in BiGG, VMH, KEGG or MetaCyc, so a group may be only a fragment of its pathway.

1. Glyoxalate carboligase, EC 4.1.1.47
   2 Glyoxylate + H+ => 2-Hydroxy-3-oxopropanoate + CO2  (cytosol)
   Genes: WP_014411519.1

2. Glycerate kinase, EC 2.7.1.31
   ATP + (R)-Glycerate => 3-Phospho-D-glycerate + ADP + H+  (cytosol)
   Genes: WP_013573988.1 or WP_014411524.1

3. Glycolate dehydrogenase (NAD), EC 1.1.1.79
   Glyoxylate + H+ + NADH => Glycolate + NAD+  (cytosol)
   Genes: WP_013573365.1 or WP_013575011.1 or WP_013575501.1

4. Glycolate dehydrogenase (NADP), EC 1.1.1.79
   Glyoxylate + H+ + NADPH => Glycolate + NADP+  (cytosol)
   Genes: WP_013573365.1 or WP_013575011.1

Genes: WP_014411519.1, WP_013573988.1, WP_014411524.1, WP_013573365.1, WP_013575011.1, WP_013575501.1

Subsystem: Glyoxylate Metabolism